Cardiolipin Biosynthesis CL(16:0/20:0/20:0/20:0) (SMP0083862, PW084880)

Organism: Caenorhabditis elegans
Category: Metabolic

Reactions and transport
1. NADH + Dihydroxyacetone phosphate + Hydrogen Ion => NAD + Glycerol 3-phosphate; catalyst: Glycerol-3-phosphate dehydrogenase [NAD(+)], cytoplasmic (gpdh-2)
2. Palmityl-CoA + Glycerol 3-phosphate => Coenzyme A + LPA(16:0/0:0); catalyst: Probable glycerol-3-phosphate acyltransferase, mitochondrial (acl-6)
3. Eicosanoyl-CoA + LPA(16:0/0:0) => Coenzyme A + PA(16:0/20:0); catalyst: Putative 1-acyl-sn-glycerol-3-phosphate acyltransferase acl-1 (acl-1)
4. Transport: PA(16:0/20:0) [Mitochondrial Outer Membrane] => PA(16:0/20:0) [Mitochondrial Inner Membrane]
5. Cytidine triphosphate + PA(16:0/20:0) => CDP-DG(16:0/20:0) + Pyrophosphate; catalyst: Phosphatidate cytidylyltransferase (cdgs-1); EC 2.7.7.41
6. CDP-DG(16:0/20:0) + Glycerol 3-phosphate => PGP(16:0/20:0) + Cytidine monophosphate; catalyst: CDP-diacylglycerol--glycerol-3-phosphate 3-phosphatidyltransferase (pgs-1); EC 2.7.8.5
7. PGP(16:0/20:0) + Water => PG(16:0/20:0) + Phosphate; catalyst: Uncharacterized protein (F13D11.3)
8. PG(16:0/20:0) + CDP-DG(20:0/20:0) => Cytidine monophosphate + CL(16:0/20:0/20:0/20:0); catalyst: Probable cardiolipin synthase (CMP-forming) (crls-1)

Linked pathways
Glycolysis via Dihydroxyacetone phosphate

Proteins
Probable glycerol-3-phosphate dehydrogenase 2 (gpdh-2, P34517); Probable cardiolipin synthase (CMP-forming) (crls-1, O01916); Uncharacterized protein (F13D11.3, Q19388); CDP-diacylglycerol--glycerol-3-phosphate 3-phosphatidyltransferase (pgs-1, Q9BL79); Phosphatidate cytidylyltransferase (cdgs-1, P53439); Putative 1-acyl-sn-glycerol-3-phosphate acyltransferase acl-1 (acl-1, Q93841); Probable glycerol-3-phosphate acyltransferase, mitochondrial (acl-6, Q22949)

Metabolites
CDP-DG(16:0/20:0); CDP-DG(20:0/20:0); CL(16:0/20:0/20:0/20:0); Coenzyme A; Cytidine monophosphate; Cytidine triphosphate; Dihydroxyacetone phosphate; Eicosanoyl-CoA; Glycerol 3-phosphate; Hydrogen Ion; LPA(16:0/0:0); NAD; NADH; PA(16:0/20:0); PG(16:0/20:0); PGP(16:0/20:0); Palmityl-CoA; Phosphate; Pyrophosphate; Water

Summary
Cardiolipin (CL) is an important component of the inner mitochondrial membrane where it constitutes about 20% of the total lipid composition. It is essential for the optimal function of numerous enzymes that are involved in mitochondrial energy metabolism (Wikipedia). Cardiolipin biosynthesis occurs mainly in the mitochondria, but there also exists an alternative synthesis route for CDP-diacylglycerol that takes place in the endoplasmic reticulum. This second route may supplement this pathway. All membrane-localized enzymes are coloured dark green in the image. First, dihydroxyacetone phosphate (or glycerone phosphate) from glycolysis is used by the cytosolic enzyme glycerol-3-phosphate dehydrogenase [NAD(+)] to synthesize sn-glycerol 3-phosphate. Second, the mitochondrial outer membrane enzyme glycerol-3-phosphate acyltransferase esterifies an acyl-group to the sn-1 position of sn-glycerol 3-phosphate to form 1-acyl-sn-glycerol 3-phosphate (lysophosphatidic acid or LPA). Third, the enzyme 1-acyl-sn-glycerol-3-phosphate acyltransferase converts LPA into phosphatidic acid (PA or 1,2-diacyl-sn-glycerol 3-phosphate) by esterifying an acyl-group to the sn-2 position of the glycerol backbone. PA is then transferred to the inner mitochondrial membrane to continue cardiolipin synthesis. Fourth, magnesium-dependent phosphatidate cytidylyltransferase catalyzes the conversion of PA into CDP-diacylglycerol. Fifth, CDP-diacylglycerol--glycerol-3-phosphate 3-phosphatidyltransferase synthesizes phosphatidylglycerophosphate (PGP). Sixth, phosphatidylglycerophosphatase and protein-tyrosine phosphatase dephosphorylates PGP to form phosphatidylglycerol (PG). Last, cardiolipin synthase catalyzes the synthesis of cardiolipin by transferring a phosphatidyl group from a second CDP-diacylglycerol to PG.